Fructose and mannose metabolism in Escherichia coli P0299917 8
Subsystem of AGORA2 Escherichia coli P0299917 8, a genome-scale metabolic model of Escherichia coli P0299917 8, version 2.01. It holds 18 reactions and 17 genes.

1. D-Fructose 1-Phosphate D-Glyceraldehyde-3-Phosphate-Lyase (FBA2), EC 4.1.2.13
   D-Fructose 1-phosphate <=> Dihydroxyacetone phosphate + D-Glyceraldehyde  (cytosol)
   Genes: ECP02999178_RS19355

2. L-fuculose 1-phosphate aldolase (FCLPA), EC 4.1.2.17
   L-Fuculose 1-phosphate <=> Dihydroxyacetone phosphate + (S)-lactaldehyde  (cytosol)
   Genes: ECP02999178_RS18655

3. Rhamnulose-1-phosphate aldolase (RMPA), EC 4.1.2.19
   L-Rhamnulose 1-phosphate <=> Dihydroxyacetone phosphate + (S)-lactaldehyde  (cytosol)
   Genes: ECP02999178_RS24715

4. L-fucose isomerase (FCI), EC 5.3.1.25
   L-fucose <=> L-fuculose  (cytosol)
   Genes: ECP02999178_RS18665

5. L-fuculokinase (FCLK), EC 2.7.1.51
   ATP + L-fuculose => ADP + L-Fuculose 1-phosphate + H+  (cytosol)
   Genes: ECP02999178_RS18670

6. Hexokinase (D-Mannose:ATP) (HEX4), EC 2.7.1.1, 2.7.1.7
   ATP + D-Mannose => ADP + H+ + D-Mannose 6-phosphate  (cytosol)

7. Mannose-6-Phosphate Isomerase (MAN6PI), EC 5.3.1.8
   D-Mannose 6-phosphate <=> D-Fructose 6-phosphate  (cytosol)
   Genes: ECP02999178_RS00030 or ECP02999178_RS12615 or ECP02999178_RS14940

8. mannitol-1-phosphate 5-dehydrogenase (M1PD), EC 1.1.1.17
   D-Mannitol 1-phosphate + NAD+ <=> D-Fructose 6-phosphate + H+ + NADH  (cytosol)
   Genes: ECP02999178_RS22980

9. sorbitol-6-phosphate dehydrogenase (SBTPD), EC 1.1.1.140
   NAD+ + D-Sorbitol 6-phosphate <=> D-Fructose 6-phosphate + H+ + NADH  (cytosol)
   Genes: ECP02999178_RS18060

10. Phosphomannomutase (PMANM), EC 5.4.2.8
   D-Mannose 1-phosphate <=> D-Mannose 6-phosphate  (cytosol)
   Genes: ECP02999178_RS14935

11. Mannose-1-Phosphate Guanylyltransferase (GDP) (MAN1PT2), EC 2.7.7.22
   GDP + H+ + D-Mannose 1-phosphate => GDP-alpha-D-mannose(2-) + phosphate  (cytosol)
   Genes: ECP02999178_RS00030 or ECP02999178_RS14940

12. GDP-D-Mannose Dehydratase (GMAND), EC 4.2.1.47
   GDP-alpha-D-mannose(2-) => GDP-4-dehydro-6-deoxy-alpha-D-mannose(2-) + H2O  (cytosol)
   Genes: ECP02999178_RS14960

13. GDP-L-Fucose Synthase (GFUCS), EC 1.1.1.271
   GDP-4-dehydro-6-deoxy-alpha-D-mannose(2-) + H+ + NADPH => GDP-L-fucose(2-) + NADP+  (cytosol)
   Genes: ECP02999178_RS14955

14. Alpha-galactosidase (EC 3.2.1.22) (MANA4)
   H2O + mannotriose (beta-1,4) <=> D-Galactose + Melibiose  (cytosol)
   Genes: ECP02999178_RS25825

15. L-rhamnose isomerase (RMI), EC 5.3.1.14
   L-Rhamnose <=> L-Rhamnulose  (cytosol)
   Genes: ECP02999178_RS24720

16. rhamnulokinase (RMK), EC 2.7.1.5
   ATP + L-Rhamnulose => ADP + H+ + L-Rhamnulose 1-phosphate  (cytosol)
   Genes: ECP02999178_RS24725

17. xylose isomerase (XYLI2), EC 5.3.1.5
   D-glucose <=> D-Fructose  (cytosol)
   Genes: ECP02999178_RS22760

18. Hexokinase (D-Fructose:ATP) (HEX7), EC 2.7.1.1, 2.7.1.4
   ATP + D-Fructose => ADP + D-Fructose 6-phosphate + H+  (cytosol)